KBase model GCF_000828635.1: Ubiquinone and other terpenoid-quinone biosynthesis
Organism: Sulfuritalea hydrogenivorans sk43H
14 reactions and 12 genes.
The model file names no subsystems; reactions are grouped by the subsystem or pathway that their identifiers have in BiGG, VMH, KEGG or MetaCyc, so a group may be only a fragment of its pathway.

1. L-Tyrosine:2-oxoglutarate aminotransferase (rxn00527_c0), EC 2.6.1.1, 2.6.1.5, 2.6.1.57
   2-Oxoglutarate + L-Tyrosine <=> L-Glutamate + p-hydroxyphenylpyruvate  (cytosol)
   Genes: (SUTH_RS07520 and SUTH_RS14945 and SUTH_RS15085 and SUTH_RS04100) or (SUTH_RS09875 and SUTH_RS14150)

2. chorismate pyruvate-lyase (4-hydroxybenzoate-forming) (rxn00966_c0), EC 4.1.3.40
   Chorismate => Pyruvate + 4-Hydroxybenzoate  (cytosol)

3. solanesyl-diphosphate:4-hydroxybenzoate nonaprenyltransferase (rxn05034_c0), EC 2.5.1.39
   4-Hydroxybenzoate + Solanesyl diphosphate <=> PPi + H+ + Nonaprenyl-4-hydroxybenzoate  (cytosol)
   Genes: SUTH_RS15670

4. all-trans-octaprenyl-diphosphate:4-hydroxybenzoate 3-octaprenyltransferase (rxn03893_c0), EC 2.5.1.-, 2.5.1.39
   4-Hydroxybenzoate + Farnesylfarnesylgeraniol => PPi + H+ + 3-Octaprenyl-4-hydroxybenzoate  (cytosol)
   Genes: SUTH_RS15670

5. 3-octaprenyl-4-hydroxybenzoate carboxy-lyase (rxn03393_c0), EC 4.1.1.-
   H+ + 3-Octaprenyl-4-hydroxybenzoate => CO2 + 2-Octaprenylphenol  (cytosol)
   Genes: SUTH_RS15660 or SUTH_RS08300

6. rxn03394 (rxn03394_c0), EC 1.14.13.-
   NADPH + O2 + H+ + 2-Octaprenylphenol => H2O + NADP + 2-Octaprenyl-6-hydroxyphenol  (cytosol)
   Genes: SUTH_RS01475

7. S-adenosyl-L-methionine:3-(all-trans-octaprenyl)benzene-1,2-diol 2-O-methyltransferase (rxn03395_c0), EC 2.1.1.222
   S-Adenosyl-L-methionine + 2-Octaprenyl-6-hydroxyphenol <=> S-Adenosyl-homocysteine + H+ + 2-Octaprenyl-6-methoxyphenol  (cytosol)
   Genes: SUTH_RS09910

8. 3-demethylubiquinone-9 3-o-methyltransferase (rxn11946_c0), EC 2.1.1.64
   S-Adenosyl-L-methionine + 2-Octaprenyl-3-methyl-5-hydroxy-6-methoxy-1,4-benzoquinone <=> S-Adenosyl-homocysteine + H+ + Ubiquinone-8  (cytosol)
   Genes: SUTH_RS09910

9. (1R,6R)-6-hydroxy-2-succinylcyclohexa-2,4-diene-1-carboxylate hydrolyase (2-succinylbenzoate-forming) (rxn02832_c0), EC 4.2.1.113
   SHCHC => H2O + Succinylbenzoate  (cytosol)

10. O-Succinylbenzoate:CoA ligase (AMP-forming) (rxn02831_c0), EC 6.2.1.26
   ATP + CoA + Succinylbenzoate => PPi + AMP + H+ + Succinylbenzoyl-CoA  (cytosol)

11. O-Succinylbenzoyl-CoA 1,4-dihydroxy-2-naphthoate-lyase (rxn02898_c0), EC 4.1.3.36
   Succinylbenzoyl-CoA => CoA + 1-4-Dihydroxy-2-naphthoate  (cytosol)

12. Chorismate hydroxymutase (rxn01258_c0), EC 5.4.4.2, 5.4.99.6
   Chorismate => Isochorismate  (cytosol)

13. rxn03397_c0, EC 2.1.1.201
   S-Adenosyl-L-methionine + 2-Octaprenyl-6-methoxy-1,4-benzoquinone => S-Adenosyl-homocysteine + H+ + 2-Octaprenyl-3-methyl-6-methoxy-1,4-benzoquinone  (cytosol)

14. 2-Octaprenyl-3-methyl-6-methoxy-1,4-benzoquinone ,NADPH2:oxygen oxidoreductase (rxn04139_c0), EC 1.14.13.-
   NADPH + O2 + H+ + 2-Octaprenyl-3-methyl-6-methoxy-1,4-benzoquinone => H2O + NADP + 2-Octaprenyl-3-methyl-5-hydroxy-6-methoxy-1,4-benzoquinone  (cytosol)
   Genes: SUTH_RS01075

Genes: SUTH_RS09910, SUTH_RS15670, SUTH_RS07520, SUTH_RS14945, SUTH_RS15085, SUTH_RS04100, SUTH_RS09875, SUTH_RS14150, SUTH_RS01075, SUTH_RS15660, SUTH_RS08300, SUTH_RS01475